AGORA2 Helicobacter pylori SNT49: Valine, leucine, and isoleucine metabolism
Organism: Helicobacter pylori SNT49
15 reactions and 8 genes.
Reactions are grouped by the subsystem they have in other AGORA2 strains.

- (S)-2-Aceto-2-hydroxybutanoate <-> (R)-3-Hydroxy-3-methyl-2-oxopentanoate in the cytoplasm. (S)-2-Aceto-2-hydroxybutanoate isomerase (EC 1.1.1.86, 5.4.99.3), encoded by HPSNT_RS01800 or WP_001207574.1 or WP_001207574.1 or HPSNT_RS01800.
- (R)-2,3-Dihydroxy-3-methylpentanoate + Nicotinamide adenine dinucleotide phosphate <-> (R)-3-Hydroxy-3-methyl-2-oxopentanoate + proton + Nicotinamide adenine dinucleotide phosphate - reduced in the cytoplasm. (R)-2,3-Dihydroxy-3-methylpentanoate:NADP+ oxidoreductase (EC 1.1.1.86), encoded by HPSNT_RS01800 or WP_001207574.1 or WP_001207574.1 or HPSNT_RS01800.
- proton + 2 Pyruvate -> (S)-2-Acetolactate + Carbon dioxide in the cytoplasm. acetolactate synthase (EC 2.2.1.6), encoded by WP_000751293.1.
- (S)-2-Acetolactate <-> 2-Oxo-3-hydroxyisovalerate in the cytoplasm. (S)-2-Acetolactate isomerase (EC 5.4.99.3, 1.1.1.86), encoded by 1055530.4.372.peg.
- (R)-2,3-Dihydroxy-3-methylbutanoate + Nicotinamide adenine dinucleotide phosphate <-> 2-Oxo-3-hydroxyisovalerate + proton + Nicotinamide adenine dinucleotide phosphate - reduced in the cytoplasm. ketol-acid reductoisomerase (2,3-dihydroxy-3-methylbutanoate) (EC 1.1.1.86), encoded by 1055530.4.372.peg.
- (R)-2,3-Dihydroxy-3-methylbutanoate + Nicotinamide adenine dinucleotide phosphate <-> (S)-2-Acetolactate + proton + Nicotinamide adenine dinucleotide phosphate - reduced in the cytoplasm. ketol-acid reductoisomerase (2,3-dihydroxy-3-methylbutanoate) (EC 1.1.1.86), encoded by 1055530.4.372.peg.
- proton + Pyruvate + Thiamine diphosphate -> Carbon dioxide + Hydroxy ethyl Thiamin diphosphate in the cytoplasm. pyruvatethiamin diphosphate acetaldehydetransferase (EC 2.2.1.6), encoded by WP_000751293.1.
- 2-Oxoglutarate + L-isoleucine <-> 3-methyl-2-oxopentanoate + L-glutamate in the cytoplasm. Isoleucine Transaminase (EC 2.6.1.42), encoded by 1055530.4.1461_18.peg.
- 3-methyl-2-oxopentanoate + Coenzyme A + Nicotinamide adenine dinucleotide -> 2-methylbutanoyl-CoA(4-) + Carbon dioxide + Nicotinamide adenine dinucleotide - reduced in the cytoplasm. 2-oxoisovalerate dehydrogenase (acylating; 3-methyl-2-oxopentanoate) (EC 1.2.1.25), no gene assigned.
- 2-Oxoglutarate + L-leucine <-> 4-methyl-2-oxopentanoate + L-glutamate in the cytoplasm. Leucine Transaminase (EC 2.6.1.42, 2.6.1.6, 2.6.1.67), encoded by 1055530.4.1461_18.peg.
- 4-methyl-2-oxopentanoate + Coenzyme A + Nicotinamide adenine dinucleotide <-> Carbon dioxide + Isovaleryl-CoA + Nicotinamide adenine dinucleotide - reduced in the cytoplasm. 2-oxoisovalerate dehydrogenase (acylating; 4-methyl-2-oxopentaoate) (EC 1.2.1.25), no gene assigned.
- 2-Oxoglutarate + L-valine <-> 3-methyl-2-oxobutanoate + L-glutamate in the cytoplasm. Valine Transaminase (EC 2.6.1.42, 2.6.1.6), encoded by 1055530.4.1461_18.peg.
- (S)-2-Aceto-2-hydroxybutanoate + proton + Nicotinamide adenine dinucleotide phosphate - reduced <-> (R)-2,3-Dihydroxy-3-methylpentanoate + Nicotinamide adenine dinucleotide phosphate in the cytoplasm. ketol-acid reductoisomerase (2-Acetolactate) (EC 1.1.1.86), encoded by 1055530.4.372.peg.
- 2-methylacetoacetyl-CoA(4-) + Coenzyme A -> Acetyl-CoA + Propanoyl-CoA in the cytoplasm. 2-Methylacetyl-CoA thiolase (EC 2.3.1.16), encoded by HPSNT_RS03455.
- Acetoacetate + Succinyl-CoA <-> Acetoacetyl-CoA + Succinate in the cytoplasm. 3-oxoacid CoA-transferase (Succinyl-CoA: acetoacetate) (EC 2.8.3.5), encoded by HPSNT_RS03465 or HPSNT_RS03460.